One subsystem of Lactobacillus reuteri strain 121 (Tjmoutinho/Lactobacillus), a genome-scale metabolic model of Limosilactobacillus reuteri: 3 reactions and 2 genes.
The model file names no subsystems; reactions are grouped by the subsystem or pathway that their identifiers have in BiGG, VMH, KEGG or MetaCyc, so a group may be only a fragment of its pathway.

reaction | equation | compartment | EC | gene rule | PMID
2-Hydroxy-6-oxo-7-methylocta-2,4-dienoate acylhydrolase | H2O + 2-Hydroxy-6-oxo-7-methylocta-2,4-dienoate ⇌ H+ + Oxopent-4-enoate + Isobutyrate | cytosol | 3.7.1.- | 1598_._276_._peg_._1869 | -
2-hydroxymuconic semi-aldehyde (m-xylene) | Acetate + H+ + Oxopent-4-enoate ⇌ H2O + 2-Hydroxy-6-oxo-hept-2,4-dienoate | cytosol | 3.7.1.- | 1598_._276_._peg_._1869 | -
propanal:NAD+ oxidoreductase (CoA-acylating) | NAD + CoA + Propanal ⇌ NADH + H+ + Propionyl-CoA | cytosol | 1.2.1.-, 1.2.1.87 | 1598_._276_._peg_._1850 | -

Subsystem: Xylene degradation